A KEGG organism pathway
Organism: Wolbachia endosymbiont of Diaphorina citri (Prokaryotes > Bacteria > Alphaproteobacteria > Wolbachia)
Projected from a reference pathway through KEGG orthologs, so not all of it need apply to this organism.
Only part of this genome's gene assignments is listed here.

Reactions
* Propanoyl-CoA => (S)-Methylmalonyl-CoA. ATP + Propanoyl-CoA + HCO3- <=> ADP + Orthophosphate + (S)-Methylmalonyl-CoA (R01859, EC 6.4.1.3). Catalysed by propionyl-CoA carboxylase alpha subunit: FK497_04410.
* Glycine => Ammonia. Glycine + Tetrahydrofolate + NAD+ <=> 5,10-Methylenetetrahydrofolate + Ammonia + CO2 + NADH + H+ (R01221, EC 1.4.1.27). Catalysed by dihydrolipoyl dehydrogenase: lpdA (FK497_03145), lpdA (FK497_07060).
* Citrate <=> cis-Aconitate. Citrate <=> cis-Aconitate + H2O (R01325, EC 4.2.1.3). Catalysed by aconitate hydratase A / 2-methylisocitrate dehydratase: acnA (FK497_01970).
* cis-Aconitate <=> Isocitrate. Isocitrate <=> cis-Aconitate + H2O (R01900, EC 4.2.1.3). Catalysed by aconitate hydratase A / 2-methylisocitrate dehydratase: acnA.
* (S)-Malate <=> Oxaloacetate. (S)-Malate + NAD+ <=> Oxaloacetate + NADH + H+ (R00342, EC 1.1.1.37). Catalysed by malate dehydrogenase: mdh (FK497_02370).
* L-Glutamate => L-Glutamine. ATP + L-Glutamate + Ammonia <=> ADP + Orthophosphate + L-Glutamine (R00253, EC 6.3.1.2). Catalysed by glutamine synthetase: FK497_07805.

This pathway is Glyoxylate and dicarboxylate metabolism - Wolbachia endosymbiont of Diaphorina citri.
KEGG pathway wenc00630
Class: Metabolism > Carbohydrate metabolism
